A KEGG organism pathway
Organism: Enterobacter sp. YSU (Prokaryotes > Bacteria > Enterobacteria > Enterobacter)
Projected from a reference pathway through KEGG orthologs, so not all of it need apply to this organism.
Only part of this genome's gene assignments is listed here. (part 3 of 8)

Reaction sequence 19:
1. L-Glutamyl-tRNA(Glu) <=> (S)-4-Amino-5-oxopentanoate. Reaction R04109 (hemA), as in step 2 of reaction sequence 6.
2. (S)-4-Amino-5-oxopentanoate <=> 5-Aminolevulinate. Reaction R02272 (hemL), as in step 3 of reaction sequence 6.
3. 5-Aminolevulinate <=> Porphobilinogen. Reaction R00036 (hemB), as in step 4 of reaction sequence 6.
4. Porphobilinogen <=> Hydroxymethylbilane. Reaction R00084 (hemC), as in step 5 of reaction sequence 6.
5. Hydroxymethylbilane <=> Uroporphyrinogen III. Reaction R03165 (hemD), as in step 6 of reaction sequence 6.
6. Uroporphyrinogen III <=> Precorrin 2. 2 S-Adenosyl-L-methionine + Uroporphyrinogen III <=> 2 S-Adenosyl-L-homocysteine + Precorrin 2 (R03194, EC 2.1.1.107). Catalysed by uroporphyrin-III C-methyltransferase / precorrin-2 dehydrogenase / sirohydrochlorin ferrochelatase: cobA (H2Z33_10100), cobA (H2Z33_13515); uroporphyrin-III C-methyltransferase: hemX (H2Z33_06850).
7. Precorrin 2 <=> Sirohydrochlorin. Precorrin 2 + NAD+ <=> Sirohydrochlorin + NADH + H+ (R03947, EC 1.3.1.76). Catalysed by uroporphyrin-III C-methyltransferase / precorrin-2 dehydrogenase / sirohydrochlorin ferrochelatase: cobA.
8. Sirohydrochlorin <=> Siroheme. Siroheme + 2 H+ <=> Fe2+ + Sirohydrochlorin (R02864, EC 4.99.1.4). Catalysed by uroporphyrin-III C-methyltransferase / precorrin-2 dehydrogenase / sirohydrochlorin ferrochelatase: cobA.

Reaction sequence 20:
1. GTP <=> Formamidopyrimidine nucleoside triphosphate. Reaction R00428 (folE), as in step 1 of reaction sequence 3.
2. Formamidopyrimidine nucleoside triphosphate <=> 2,5-Diaminopyrimidine nucleoside triphosphate. Reaction R05046 (folE), as in step 2 of reaction sequence 3.
3. 2,5-Diaminopyrimidine nucleoside triphosphate <=> 2,5-Diamino-6-(5'-triphosphoryl-3',4'-trihydroxy-2'-oxopentyl)-amino-4-oxopyrimidine. Reaction R05048 (folE), as in step 3 of reaction sequence 3.
4. 2,5-Diamino-6-(5'-triphosphoryl-3',4'-trihydroxy-2'-oxopentyl)-amino-4-oxopyrimidine <=> 7,8-Dihydroneopterin 3'-triphosphate. Reaction R04639 (folE), as in step 4 of reaction sequence 3.
5. 7,8-Dihydroneopterin 3'-triphosphate <=> 6-Carboxy-5,6,7,8-tetrahydropterin. 7,8-Dihydroneopterin 3'-triphosphate + H2O <=> 6-Carboxy-5,6,7,8-tetrahydropterin + Acetaldehyde + Triphosphate (R09959, EC 4.1.2.50). Catalysed by 6-pyruvoyltetrahydropterin/6-carboxytetrahydropterin synthase: queD (H2Z33_13490).
6. 6-Carboxy-5,6,7,8-tetrahydropterin <=> 7-Carboxy-7-carbaguanine. 6-Carboxy-5,6,7,8-tetrahydropterin <=> 7-Carboxy-7-carbaguanine + Ammonia (R10002, EC 4.3.99.3). Catalysed by 7-carboxy-7-deazaguanine synthase: queE (H2Z33_13470).
7. 7-Carboxy-7-carbaguanine <=> 7-Cyano-7-carbaguanine. 2 ATP + Ammonia + 7-Carboxy-7-carbaguanine <=> 2 AMP + 2 Diphosphate + 7-Cyano-7-carbaguanine (R09978, EC 6.3.4.20). Catalysed by 7-cyano-7-deazaguanine synthase: queC (H2Z33_02580).
8. 7-Cyano-7-carbaguanine <=> 7-Aminomethyl-7-carbaguanine. 7-Aminomethyl-7-carbaguanine + 2 NADP+ <=> 7-Cyano-7-carbaguanine + 2 NADPH + 2 H+ (R07605, EC 1.7.1.13). Catalysed by 7-cyano-7-deazaguanine reductase: queF (H2Z33_13380).

Reaction sequence 21:
1. Phosphoenolpyruvate + D-Erythrose 4-phosphate <=> 2-Dehydro-3-deoxy-D-arabino-heptonate 7-phosphate. Phosphoenolpyruvate + D-Erythrose 4-phosphate + H2O <=> 2-Dehydro-3-deoxy-D-arabino-heptonate 7-phosphate + Orthophosphate (R01826, EC 2.5.1.54). Catalysed by 3-deoxy-7-phosphoheptulonate synthase: aroG (H2Z33_01095), aroF (H2Z33_14555), aroH (H2Z33_21550).
2. 2-Dehydro-3-deoxy-D-arabino-heptonate 7-phosphate <=> 3-Dehydroquinate. 2-Dehydro-3-deoxy-D-arabino-heptonate 7-phosphate <=> 3-Dehydroquinate + Orthophosphate (R03083, EC 4.2.3.4). Catalysed by 3-dehydroquinate synthase: aroB (H2Z33_10065).
3. 3-Dehydroquinate <=> 3-Dehydroshikimate. 3-Dehydroquinate <=> 3-Dehydroshikimate + H2O (R03084, EC 4.2.1.10). Catalysed by 3-dehydroquinate dehydratase II: aroQ (H2Z33_10605).
4. 3-Dehydroshikimate <=> Shikimate. Shikimate + NADP+ <=> 3-Dehydroshikimate + NADPH + H+ (R02413, EC 1.1.1.25). Catalysed by shikimate dehydrogenase: aroE (H2Z33_10510).
5. Shikimate <=> Shikimate 3-phosphate. ATP + Shikimate <=> ADP + Shikimate 3-phosphate (R02412, EC 2.7.1.71). Catalysed by shikimate kinase: aroL (H2Z33_02915), aroK (H2Z33_10060).
6. Shikimate 3-phosphate <=> 5-O-(1-Carboxyvinyl)-3-phosphoshikimate. Phosphoenolpyruvate + Shikimate 3-phosphate <=> Orthophosphate + 5-O-(1-Carboxyvinyl)-3-phosphoshikimate (R03460, EC 2.5.1.19). Catalysed by 3-phosphoshikimate 1-carboxyvinyltransferase: aroA (H2Z33_23045).
7. 5-O-(1-Carboxyvinyl)-3-phosphoshikimate <=> Chorismate. 5-O-(1-Carboxyvinyl)-3-phosphoshikimate <=> Chorismate + Orthophosphate (R01714, EC 4.2.3.5). Catalysed by chorismate synthase: aroC (H2Z33_15535).

Reaction sequence 22 (genes listed for only part of it):
1. L-Methionine <=> S-Adenosyl-L-methionine. Orthophosphate + Diphosphate + S-Adenosyl-L-methionine <=> ATP + L-Methionine + H2O (R00177, EC 2.5.1.6). Catalysed by S-adenosylmethionine synthetase: metK (H2Z33_12665).
2. S-Adenosyl-L-methionine <=> S-Adenosylmethioninamine. S-Adenosyl-L-methionine + H+ <=> S-Adenosylmethioninamine + CO2 (R00178, EC 4.1.1.50). Catalysed by S-adenosylmethionine decarboxylase: speD (H2Z33_04145).
3. S-Adenosylmethioninamine <=> 5'-Methylthioadenosine. S-Adenosylmethioninamine + Putrescine <=> 5'-Methylthioadenosine + Spermidine (R01920, EC 2.5.1.16). Catalysed by spermidine synthase: speE (H2Z33_04140).
4. 5'-Methylthioadenosine <=> 5-Methylthio-D-ribose. 5'-Methylthioadenosine + H2O <=> Adenine + 5-Methylthio-D-ribose (R01401, EC 3.2.2.9). Catalysed by adenosylhomocysteine nucleosidase: mtnN (H2Z33_03935).
5. 5-Methylthio-D-ribose <=> S-Methyl-5-thio-D-ribose 1-phosphate. Reaction R04143.
6. S-Methyl-5-thio-D-ribose 1-phosphate <=> S-Methyl-5-thio-D-ribulose 1-phosphate (R04420, EC 5.3.1.23). Catalysed by methylthioribose-1-phosphate isomerase: mtnA (H2Z33_01755).
7. S-Methyl-5-thio-D-ribulose 1-phosphate <=> 2,3-Diketo-5-methylthiopentyl-1-phosphate. Reaction R07392.
8. 2,3-Diketo-5-methylthiopentyl-1-phosphate <=> 2-Hydroxy-3-keto-5-methylthiopentenyl-1-phosphate. Reaction R07393.
9. 2-Hydroxy-3-keto-5-methylthiopentenyl-1-phosphate <=> 1,2-Dihydroxy-5-(methylthio)pent-1-en-3-one. Reaction R07394.
  Alternative to steps 8-9: 2,3-Diketo-5-methylthiopentyl-1-phosphate <=> 1,2-Dihydroxy-5-(methylthio)pent-1-en-3-one. 2,3-Diketo-5-methylthiopentyl-1-phosphate + H2O <=> 1,2-Dihydroxy-5-(methylthio)pent-1-en-3-one + Orthophosphate (R07395, EC 3.1.3.77). Catalysed by enolase-phosphatase E1: mtnC (H2Z33_01735).
10. 1,2-Dihydroxy-5-(methylthio)pent-1-en-3-one <=> 4-Methylthio-2-oxobutanoic acid. Reaction R07364.
11. 4-Methylthio-2-oxobutanoic acid <=> L-Methionine. 4-Methylthio-2-oxobutanoic acid + L-Glutamate <=> L-Methionine + 2-Oxoglutarate (R07396, EC 2.6.1.57). Catalysed by aromatic-amino-acid transaminase: tyrB (H2Z33_06195).

Reaction sequence 23:
1. D-Erythrose 4-phosphate <=> 4-Phospho-D-erythronate. D-Erythrose 4-phosphate + NAD+ + H2O <=> 4-Phospho-D-erythronate + NADH + H+ (R01825, EC 1.2.1.72). Catalysed by D-erythrose 4-phosphate dehydrogenase: epd (H2Z33_12780).
2. 4-Phospho-D-erythronate <=> 2-Oxo-3-hydroxy-4-phosphobutanoate. 4-Phospho-D-erythronate + NAD+ <=> 2-Oxo-3-hydroxy-4-phosphobutanoate + NADH + H+ (R04210, EC 1.1.1.290). Catalysed by erythronate-4-phosphate dehydrogenase: pdxB (H2Z33_15580).
3. 2-Oxo-3-hydroxy-4-phosphobutanoate <=> O-Phospho-4-hydroxy-L-threonine. O-Phospho-4-hydroxy-L-threonine + 2-Oxoglutarate <=> 2-Oxo-3-hydroxy-4-phosphobutanoate + L-Glutamate (R05085, EC 2.6.1.52). Catalysed by phosphoserine aminotransferase: serC (H2Z33_23050).
4. O-Phospho-4-hydroxy-L-threonine <=> 2-Amino-3-oxo-4-phosphonooxybutyrate. O-Phospho-4-hydroxy-L-threonine + NAD+ <=> 2-Amino-3-oxo-4-phosphonooxybutyrate + NADH + H+ (R05681, EC 1.1.1.262). Catalysed by 4-hydroxythreonine-4-phosphate dehydrogenase: pdxA (H2Z33_04485).
5. 2-Amino-3-oxo-4-phosphonooxybutyrate <=> 3-Amino-2-oxopropyl phosphate. 2-Amino-3-oxo-4-phosphonooxybutyrate <=> 3-Amino-2-oxopropyl phosphate + CO2 (R07406, EC 1.1.1.262). Catalysed by 4-hydroxythreonine-4-phosphate dehydrogenase: pdxA.
6. 3-Amino-2-oxopropyl phosphate <=> Pyridoxine phosphate. 3-Amino-2-oxopropyl phosphate + 1-Deoxy-D-xylulose 5-phosphate <=> Pyridoxine phosphate + Orthophosphate + 2 H2O (R05838, EC 2.6.99.2). Catalysed by pyridoxine 5-phosphate synthase: pdxJ (H2Z33_14720).
7. Pyridoxine phosphate <=> Pyridoxal phosphate. Pyridoxine phosphate + Oxygen <=> Hydrogen peroxide + Pyridoxal phosphate (R00278, EC 1.4.3.5). Catalysed by pyridoxamine 5'-phosphate oxidase: pdxH (H2Z33_21150).

Reaction sequence 24:
1. D-Fructose 6-phosphate <=> D-Glucosamine 6-phosphate. L-Glutamine + D-Fructose 6-phosphate <=> L-Glutamate + D-Glucosamine 6-phosphate (R00768, EC 2.6.1.16). Catalysed by glutamine---fructose-6-phosphate transaminase (isomerizing): glmS (H2Z33_07905).
2. D-Glucosamine 6-phosphate <=> alpha-D-Glucosamine 1-phosphate. alpha-D-Glucosamine 1-phosphate <=> D-Glucosamine 6-phosphate (R02060, EC 5.4.2.10). Catalysed by phosphoglucosamine mutase: glmM (H2Z33_11025).
3. alpha-D-Glucosamine 1-phosphate <=> N-Acetyl-alpha-D-glucosamine 1-phosphate. Acetyl-CoA + alpha-D-Glucosamine 1-phosphate <=> CoA + N-Acetyl-alpha-D-glucosamine 1-phosphate (R05332, EC 2.3.1.157). Catalysed by bifunctional UDP-N-acetylglucosamine pyrophosphorylase / glucosamine-1-phosphate N-acetyltransferase: glmU (H2Z33_07910).
4. N-Acetyl-alpha-D-glucosamine 1-phosphate <=> UDP-N-acetyl-alpha-D-glucosamine. UTP + N-Acetyl-alpha-D-glucosamine 1-phosphate <=> Diphosphate + UDP-N-acetyl-alpha-D-glucosamine (R00416, EC 2.7.7.23). Catalysed by bifunctional UDP-N-acetylglucosamine pyrophosphorylase / glucosamine-1-phosphate N-acetyltransferase: glmU.
5. UDP-N-acetyl-alpha-D-glucosamine <=> UDP-N-acetyl-3-(1-carboxyvinyl)-D-glucosamine. Phosphoenolpyruvate + UDP-N-acetyl-alpha-D-glucosamine <=> UDP-N-acetyl-3-(1-carboxyvinyl)-D-glucosamine + Orthophosphate (R00660, EC 2.5.1.7). Catalysed by UDP-N-acetylglucosamine 1-carboxyvinyltransferase: murA (H2Z33_10950).
6. UDP-N-acetyl-3-(1-carboxyvinyl)-D-glucosamine <=> UDP-N-acetylmuramate. UDP-N-acetylmuramate + NAD+ <=> UDP-N-acetyl-3-(1-carboxyvinyl)-D-glucosamine + NADH + H+ (R03191, EC 1.3.1.98). Catalysed by UDP-N-acetylmuramate dehydrogenase: murB (H2Z33_09350). Alternatively: UDP-N-acetylmuramate + NADP+ <=> UDP-N-acetyl-3-(1-carboxyvinyl)-D-glucosamine + NADPH + H+ (R03192, EC 1.3.1.98). Catalysed by UDP-N-acetylmuramate dehydrogenase: murB.

Reaction sequence 25 (genes listed for only part of it):
1. GTP <=> 2,5-Diamino-6-(5-phospho-D-ribosylamino)pyrimidin-4(3H)-one. GTP + 4 H2O <=> Formate + 2,5-Diamino-6-(5-phospho-D-ribosylamino)pyrimidin-4(3H)-one + 2 Orthophosphate (R00425, EC 3.5.4.25). Catalysed by GTP cyclohydrolase II: ribA (H2Z33_18735).
2. 2,5-Diamino-6-(5-phospho-D-ribosylamino)pyrimidin-4(3H)-one <=> 5-Amino-6-(5'-phosphoribosylamino)uracil. 2,5-Diamino-6-(5-phospho-D-ribosylamino)pyrimidin-4(3H)-one + H2O <=> 5-Amino-6-(5'-phosphoribosylamino)uracil + Ammonia (R03459, EC 3.5.4.26). Catalysed by diaminohydroxyphosphoribosylaminopyrimidine deaminase / 5-amino-6-(5-phosphoribosylamino)uracil reductase: ribD (H2Z33_02780).
3. 5-Amino-6-(5'-phosphoribosylamino)uracil <=> 5-Amino-6-(5'-phospho-D-ribitylamino)uracil. 5-Amino-6-(5'-phospho-D-ribitylamino)uracil + NADP+ <=> 5-Amino-6-(5'-phosphoribosylamino)uracil + NADPH + H+ (R03458, EC 1.1.1.193). Catalysed by diaminohydroxyphosphoribosylaminopyrimidine deaminase / 5-amino-6-(5-phosphoribosylamino)uracil reductase: ribD.
4. 5-Amino-6-(5'-phospho-D-ribitylamino)uracil <=> 5-Amino-6-(1-D-ribitylamino)uracil. 5-Amino-6-(5'-phospho-D-ribitylamino)uracil + H2O <=> 5-Amino-6-(1-D-ribitylamino)uracil + Orthophosphate (R07280, EC 3.1.3.104). Catalysed by FMN hydrolase / 5-amino-6-(5-phospho-D-ribitylamino)uracil phosphatase: yigB (H2Z33_06805).
5. New starting compound: D-Ribulose 5-phosphate <=> L-3,4-Dihydroxybutan-2-one 4-phosphate. D-Ribulose 5-phosphate <=> L-3,4-Dihydroxybutan-2-one 4-phosphate + Formate (R07281, EC 4.1.99.12). Catalysed by 3,4-dihydroxy 2-butanone 4-phosphate synthase: ribB (H2Z33_11875).
6. 5-Amino-6-(1-D-ribitylamino)uracil + L-3,4-Dihydroxybutan-2-one 4-phosphate <=> 6,7-Dimethyl-8-(D-ribityl)lumazine. 5-Amino-6-(1-D-ribitylamino)uracil + L-3,4-Dihydroxybutan-2-one 4-phosphate <=> 6,7-Dimethyl-8-(D-ribityl)lumazine + 2 H2O + Orthophosphate (R04457, EC 2.5.1.78). Catalysed by 6,7-dimethyl-8-ribityllumazine synthase: ribE (H2Z33_02775).
7. 6,7-Dimethyl-8-(D-ribityl)lumazine <=> Riboflavin. Reaction R00066.
8. Riboflavin <=> FMN. Reaction R00549.
9. FMN <=> FAD. Reaction R00161.

Reaction sequence 26:
1. L-Glutamine <=> Carbamoyl phosphate. 2 ATP + L-Glutamine + HCO3- + H2O <=> 2 ADP + Orthophosphate + L-Glutamate + Carbamoyl phosphate (R00575, EC 6.3.5.5). Catalysed by carbamoyl-phosphate synthase large subunit: carB (H2Z33_04530); carbamoyl-phosphate synthase small subunit: carA (H2Z33_04535).
2. Carbamoyl phosphate <=> N-Carbamoyl-L-aspartate. Carbamoyl phosphate + L-Aspartate <=> Orthophosphate + N-Carbamoyl-L-aspartate (R01397, EC 2.1.3.2). Catalysed by aspartate carbamoyltransferase catalytic subunit: pyrB (H2Z33_05415); aspartate carbamoyltransferase regulatory subunit: pyrI (H2Z33_05420).
3. N-Carbamoyl-L-aspartate <=> (S)-Dihydroorotate. (S)-Dihydroorotate + H2O <=> N-Carbamoyl-L-aspartate (R01993, EC 3.5.2.3). Catalysed by dihydroorotase: H2Z33_05515.
4. (S)-Dihydroorotate <=> Orotate. (S)-Dihydroorotate + Quinone <=> Orotate + Hydroquinone (R01868, EC 1.3.5.2). Catalysed by dihydroorotate dehydrogenase: pyrD (H2Z33_22900).
5. Orotate + 5-Phospho-alpha-D-ribose 1-diphosphate <=> Orotidine 5'-phosphate. Orotidine 5'-phosphate + Diphosphate <=> Orotate + 5-Phospho-alpha-D-ribose 1-diphosphate (R01870, EC 2.4.2.10). Catalysed by orotate phosphoribosyltransferase: pyrE (H2Z33_07135).
6. Orotidine 5'-phosphate <=> UMP. Orotidine 5'-phosphate <=> UMP + CO2 (R00965, EC 4.1.1.23). Catalysed by orotidine-5'-phosphate decarboxylase: pyrF (H2Z33_18755).

Reaction sequence 27 (genes listed for only part of it):
1. Oxaloacetate + Acetyl-CoA <=> Citrate. Reaction R00351.
2. Citrate <=> Isocitrate. Citrate <=> cis-Aconitate + H2O (R01325, EC 4.2.1.3). Catalysed by aconitate hydratase 2 / 2-methylisocitrate dehydratase: acnB (H2Z33_04155); aconitate hydratase A / 2-methylisocitrate dehydratase: acnA (H2Z33_18730). Then: Isocitrate <=> cis-Aconitate + H2O (R01900, EC 4.2.1.3). Catalysed by aconitate hydratase 2 / 2-methylisocitrate dehydratase: acnB; aconitate hydratase A / 2-methylisocitrate dehydratase: acnA. Alternatively: Citrate <=> Isocitrate (R01324, EC 4.2.1.3). Catalysed by aconitate hydratase 2 / 2-methylisocitrate dehydratase: acnB; aconitate hydratase A / 2-methylisocitrate dehydratase: acnA.
3. Isocitrate <=> 2-Oxoglutarate. Isocitrate + NADP+ <=> Oxalosuccinate + NADPH + H+ (R01899, EC 1.1.1.42). Catalysed by isocitrate dehydrogenase: icd (H2Z33_22040). Then: Oxalosuccinate <=> 2-Oxoglutarate + CO2 (R00268, EC 1.1.1.42). Catalysed by isocitrate dehydrogenase: icd. Alternatively: Isocitrate + NADP+ <=> 2-Oxoglutarate + CO2 + NADPH + H+ (R00267, EC 1.1.1.42). Catalysed by isocitrate dehydrogenase: icd.

Reaction sequence 28:
1. 2-Oxoglutarate + Enzyme N6-(lipoyl)lysine => [Dihydrolipoyllysine-residue succinyltransferase] S-succinyldihydrolipoyllysine. 2-Oxoglutarate + Thiamin diphosphate <=> 3-Carboxy-1-hydroxypropyl-ThPP + CO2 (R00621, EC 1.2.4.2). Catalysed by 2-oxoglutarate dehydrogenase E1 component: sucA (H2Z33_01235). Then: 3-Carboxy-1-hydroxypropyl-ThPP + Enzyme N6-(lipoyl)lysine <=> [Dihydrolipoyllysine-residue succinyltransferase] S-succinyldihydrolipoyllysine + Thiamin diphosphate (R03316, EC 1.2.4.2). Catalysed by 2-oxoglutarate dehydrogenase E1 component: sucA. Alternatively: 2-Oxoglutarate + Enzyme N6-(lipoyl)lysine <=> [Dihydrolipoyllysine-residue succinyltransferase] S-succinyldihydrolipoyllysine + CO2 (R01700, EC 1.2.4.2). Catalysed by 2-oxoglutarate dehydrogenase E1 component: sucA.
2. [Dihydrolipoyllysine-residue succinyltransferase] S-succinyldihydrolipoyllysine => Succinyl-CoA + Enzyme N6-(dihydrolipoyl)lysine. Succinyl-CoA + Enzyme N6-(dihydrolipoyl)lysine <=> CoA + [Dihydrolipoyllysine-residue succinyltransferase] S-succinyldihydrolipoyllysine (R02570, EC 2.3.1.61). Catalysed by 2-oxoglutarate dehydrogenase E2 component (dihydrolipoamide succinyltransferase): odhB (H2Z33_01230).
3. Enzyme N6-(dihydrolipoyl)lysine <=> Enzyme N6-(lipoyl)lysine. Enzyme N6-(dihydrolipoyl)lysine + NAD+ <=> Enzyme N6-(lipoyl)lysine + NADH + H+ (R07618, EC 1.8.1.4). Catalysed by dihydrolipoyl dehydrogenase: lpdA (H2Z33_04170).
4. Succinyl-CoA <=> Succinate. ATP + Succinate + CoA <=> ADP + Orthophosphate + Succinyl-CoA (R00405, EC 6.2.1.5). Catalysed by succinyl-CoA synthetase alpha subunit: sucD (H2Z33_01220); succinyl-CoA synthetase beta subunit: sucC (H2Z33_01225).
5. Succinate <=> Fumarate. Quinone + Succinate <=> Hydroquinone + Fumarate (R02164, EC 1.3.5.1). Catalysed by succinate dehydrogenase flavoprotein subunit: sdhA (H2Z33_01245); succinate dehydrogenase cytochrome b subunit: sdhC (H2Z33_01255); succinate dehydrogenase membrane anchor subunit: sdhD (H2Z33_01250); succinate dehydrogenase flavoprotein subunit: frdA (H2Z33_05930); succinate dehydrogenase iron-sulfur subunit: frdB (H2Z33_05935); succinate dehydrogenase subunit C: frdC (H2Z33_05940); succinate dehydrogenase subunit D: frdD (H2Z33_05945).
6. Fumarate <=> (S)-Malate. (S)-Malate <=> Fumarate + H2O (R01082, EC 4.2.1.2). Catalysed by fumarate hydratase D: fumD (H2Z33_21360); fumarate hydratase, class II: fumC (H2Z33_21035).
7. (S)-Malate <=> Oxaloacetate. (S)-Malate + NAD+ <=> Oxaloacetate + NADH + H+ (R00342, EC 1.1.1.37). Catalysed by malate dehydrogenase: mdh (H2Z33_10710). Alternatively: (S)-Malate + Quinone <=> Oxaloacetate + Hydroquinone (R00361, EC 1.1.5.4). Catalysed by malate dehydrogenase (quinone): mqo (H2Z33_16015).

Reaction sequence 29:
1. D-Glucose 1-phosphate <=> ADP-glucose. ATP + D-Glucose 1-phosphate <=> Diphosphate + ADP-glucose (R00948, EC 2.7.7.27). Catalysed by glucose-1-phosphate adenylyltransferase: glgC (H2Z33_09890).
2. ADP-glucose <=> Amylose. ADP-glucose + Amylose <=> ADP + Amylose (R02421, EC 2.4.1.21). Catalysed by starch synthase: glgA (H2Z33_09895).
3. Amylose <=> Starch (R02110, EC 2.4.1.18). Catalysed by 1,4-alpha-glucan branching enzyme: glgB (H2Z33_09880).
4. Starch <=> Maltodextrin. Starch + n H2O <=> (n+1) Maltodextrin (R11261, EC 3.2.1.68). Catalysed by isoamylase: glgX (H2Z33_19645).
5. Maltodextrin <=> 1-alpha-D-[(1->4)-alpha-D-Glucosyl](n-1)-alpha-D-glucopyranoside (R01824, EC 5.4.99.15). Catalysed by (1->4)-alpha-D-glucan 1-alpha-D-glucosylmutase: treY (H2Z33_19640).
6. 1-alpha-D-[(1->4)-alpha-D-Glucosyl](n-1)-alpha-D-glucopyranoside <=> alpha,alpha-Trehalose. 1-alpha-D-[(1->4)-alpha-D-Glucosyl](n-1)-alpha-D-glucopyranoside + H2O <=> alpha,alpha-Trehalose + Maltodextrin (R11256, EC 3.2.1.141). Catalysed by maltooligosyltrehalose trehalohydrolase: treZ (H2Z33_19635).

Reaction sequence 30:
1. IMP <=> Xanthosine 5'-phosphate. IMP + NAD+ + H2O <=> Xanthosine 5'-phosphate + NADH + H+ (R01130, EC 1.1.1.205). Catalysed by IMP dehydrogenase: guaB (H2Z33_15005).
2. Xanthosine 5'-phosphate <=> GMP. ATP + Xanthosine 5'-phosphate + Ammonia <=> AMP + Diphosphate + GMP (R01230, EC 6.3.5.2). Catalysed by GMP synthase (glutamine-hydrolysing): guaA (H2Z33_15010). Alternatively: ATP + Xanthosine 5'-phosphate + L-Glutamine + H2O <=> AMP + Diphosphate + GMP + L-Glutamate (R01231, EC 6.3.5.2). Catalysed by GMP synthase (glutamine-hydrolysing): guaA.
3. GMP <=> GDP. ATP + GMP <=> ADP + GDP (R00332, EC 2.7.4.8). Catalysed by guanylate kinase: gmk (H2Z33_07195).
4. GDP <=> GTP. ATP + GDP <=> ADP + GTP (R00330, EC 2.7.4.6). Catalysed by nucleoside-diphosphate kinase: ndk.

Reaction sequence 31:
1. UMP <=> UDP. ATP + UMP <=> ADP + UDP (R00158, EC 2.7.4.22). Catalysed by uridylate kinase: pyrH (H2Z33_03885).
2. UDP <=> UTP. ATP + UDP <=> ADP + UTP (R00156, EC 2.7.4.6). Catalysed by nucleoside-diphosphate kinase: ndk.
3. UTP <=> CTP. ATP + UTP + Ammonia <=> ADP + Orthophosphate + CTP (R00571, EC 6.3.4.2). Catalysed by CTP synthase: pyrG (H2Z33_13445). Alternatively: ATP + UTP + L-Glutamine + H2O <=> ADP + Orthophosphate + CTP + L-Glutamate (R00573, EC 6.3.4.2). Catalysed by CTP synthase: pyrG.
4. CTP <=> CDP. ATP + CDP <=> ADP + CTP (R00570, EC 2.7.4.6). Catalysed by nucleoside-diphosphate kinase: ndk.

Reaction sequence 32:
1. Sedoheptulose 7-phosphate <=> D-glycero-beta-D-manno-Heptose 7-phosphate (R05645, EC 5.3.1.28). Catalysed by D-sedoheptulose 7-phosphate isomerase: lpcA (H2Z33_03630).
2. D-glycero-beta-D-manno-Heptose 7-phosphate <=> D-glycero-beta-D-manno-Heptose 1,7-bisphosphate. ATP + D-glycero-beta-D-manno-Heptose 7-phosphate <=> ADP + D-glycero-beta-D-manno-Heptose 1,7-bisphosphate (R05646, EC 2.7.1.167). Catalysed by D-beta-D-heptose 7-phosphate kinase / D-beta-D-heptose 1-phosphate adenosyltransferase: hldE (H2Z33_11865).
3. D-glycero-beta-D-manno-Heptose 1,7-bisphosphate <=> D-glycero-beta-D-manno-Heptose 1-phosphate. D-glycero-beta-D-manno-Heptose 1,7-bisphosphate + H2O <=> D-glycero-beta-D-manno-Heptose 1-phosphate + Orthophosphate (R05647, EC 3.1.3.82). Catalysed by D-glycero-D-manno-heptose 1,7-bisphosphate phosphatase: gmhB (H2Z33_03740).
4. D-glycero-beta-D-manno-Heptose 1-phosphate <=> ADP-D-glycero-beta-D-manno-heptose. ATP + D-glycero-beta-D-manno-Heptose 1-phosphate <=> Diphosphate + ADP-D-glycero-beta-D-manno-heptose (R05644, EC 2.7.7.70). Catalysed by D-beta-D-heptose 7-phosphate kinase / D-beta-D-heptose 1-phosphate adenosyltransferase: hldE.
5. ADP-D-glycero-beta-D-manno-heptose <=> ADP-L-glycero-beta-D-manno-heptose (R05176, EC 5.1.3.20). Catalysed by ADP-L-glycero-D-manno-heptose 6-epimerase: rfaD (H2Z33_07030).

Reaction sequence 33 (genes listed for only part of it):
1. Acetyl-CoA + Oxaloacetate <=> Citrate. Reaction R00351.
2. Citrate <=> cis-Aconitate. Reaction R01325 (acnB, acnA), as in step 2 of reaction sequence 27.
3. cis-Aconitate <=> Isocitrate. Reaction R01900 (acnB, acnA), as in step 2 of reaction sequence 27.
4. Isocitrate <=> Glyoxylate. Isocitrate <=> Succinate + Glyoxylate (R00479, EC 4.1.3.1). Catalysed by isocitrate/methylisocitrate lyase: aceA (H2Z33_06385).
5. Acetyl-CoA + Glyoxylate <=> (S)-Malate. (S)-Malate + CoA <=> Acetyl-CoA + H2O + Glyoxylate (R00472, EC 2.3.3.9). Catalysed by malate synthase: aceB (H2Z33_06390).
6. (S)-Malate <=> Oxaloacetate. Reaction R00342 (mdh), as in step 7 of reaction sequence 28.

Reaction sequence 34:
1. L-Aspartate <=> Iminoaspartate. L-Aspartate + Oxygen <=> Iminoaspartate + Hydrogen peroxide (R00481, EC 1.4.3.16). Catalysed by L-aspartate oxidase: nadB (H2Z33_14670).
2. Iminoaspartate <=> Quinolinate. Quinolinate + 2 H2O + Orthophosphate <=> Iminoaspartate + Glycerone phosphate (R04292, EC 2.5.1.72). Catalysed by quinolinate synthase: nadA (H2Z33_01115).
3. Quinolinate <=> Nicotinate D-ribonucleotide. Nicotinate D-ribonucleotide + Diphosphate + CO2 <=> Quinolinate + 5-Phospho-alpha-D-ribose 1-diphosphate (R03348, EC 2.4.2.19). Catalysed by nicotinate-nucleotide pyrophosphorylase (carboxylating): nadC (H2Z33_04215).
4. Nicotinate D-ribonucleotide <=> Deamino-NAD+. ATP + Nicotinate D-ribonucleotide <=> Diphosphate + Deamino-NAD+ (R03005, EC 2.7.7.1, 2.7.7.18). Catalysed by nicotinate-nucleotide adenylyltransferase: nadD (H2Z33_01535); HTH-type transcriptional regulator, transcriptional repressor of NAD biosynthesis genes: nadR (H2Z33_04750).
5. Deamino-NAD+ <=> NAD+. ATP + Deamino-NAD+ + Ammonia <=> AMP + Diphosphate + NAD+ (R00189, EC 6.3.1.5). Catalysed by NAD+ synthase: nadE (H2Z33_21760).

Reaction sequence 35:
1. D-Fructose 6-phosphate + D-Glyceraldehyde 3-phosphate <=> D-Erythrose 4-phosphate + D-Xylulose 5-phosphate (R01067, EC 2.2.1.1). Catalysed by transketolase: H2Z33_15710.
2. D-Erythrose 4-phosphate + D-Fructose 6-phosphate <=> Sedoheptulose 7-phosphate + D-Glyceraldehyde 3-phosphate. Sedoheptulose 7-phosphate + D-Glyceraldehyde 3-phosphate <=> D-Erythrose 4-phosphate + D-Fructose 6-phosphate (R08575, EC 2.2.1.2). Catalysed by transaldolase: tal (H2Z33_04650), tal (H2Z33_15245).
3. Sedoheptulose 7-phosphate + D-Glyceraldehyde 3-phosphate <=> D-Ribose 5-phosphate + D-Xylulose 5-phosphate (R01641, EC 2.2.1.1). Catalysed by transketolase: H2Z33_15710.
4. D-Xylulose 5-phosphate <=> D-Ribulose 5-phosphate. D-Ribulose 5-phosphate <=> D-Xylulose 5-phosphate (R01529, EC 5.1.3.1). Catalysed by ribulose-phosphate 3-epimerase: rpe (H2Z33_10080).
5. D-Ribulose 5-phosphate <=> D-Ribose 5-phosphate. D-Ribose 5-phosphate <=> D-Ribulose 5-phosphate (R01056, EC 5.3.1.6). Catalysed by ribose 5-phosphate isomerase A: rpiA (H2Z33_12815); ribose 5-phosphate isomerase B: rpiB (H2Z33_23205).

Reaction sequence 36:
1. Pimeloyl-[acyl-carrier protein] <=> 8-Amino-7-oxononanoate. Pimeloyl-[acyl-carrier protein] + L-Alanine <=> 8-Amino-7-oxononanoate + Acyl-carrier protein + CO2 (R10124, EC 2.3.1.47). Catalysed by 8-amino-7-oxononanoate synthase: bioF (H2Z33_00980).
2. New starting compound: Pimeloyl-CoA <=> 8-Amino-7-oxononanoate. Pimeloyl-CoA + L-Alanine <=> 8-Amino-7-oxononanoate + CoA + CO2 (R03210, EC 2.3.1.47). Catalysed by 8-amino-7-oxononanoate synthase: bioF.
3. 8-Amino-7-oxononanoate <=> 7,8-Diaminononanoate. S-Adenosyl-L-methionine + 8-Amino-7-oxononanoate <=> S-Adenosyl-4-methylthio-2-oxobutanoate + 7,8-Diaminononanoate (R03231, EC 2.6.1.62). Catalysed by adenosylmethionine---8-amino-7-oxononanoate aminotransferase: bioA (H2Z33_00990).
4. 7,8-Diaminononanoate <=> Dethiobiotin. ATP + 7,8-Diaminononanoate + CO2 <=> ADP + Orthophosphate + Dethiobiotin (R03182, EC 6.3.3.3). Catalysed by dethiobiotin synthetase: bioD (H2Z33_00970), bioD (H2Z33_20565).
5. Dethiobiotin <=> Biotin. Dethiobiotin + Sulfur donor + 2 S-Adenosyl-L-methionine + 2 e- + 2 H+ <=> Biotin + 2 L-Methionine + 2 5'-Deoxyadenosine (R01078, EC 2.8.1.6). Catalysed by biotin synthase: bioB (H2Z33_00985).

Reaction sequence 37:
1. L-Arginine <=> N2-Succinyl-L-arginine. Succinyl-CoA + L-Arginine <=> CoA + N2-Succinyl-L-arginine (R00832, EC 2.3.1.109). Catalysed by arginine N-succinyltransferase: astA (H2Z33_21795).
2. N2-Succinyl-L-arginine <=> N2-Succinyl-L-ornithine. N2-Succinyl-L-arginine + 2 H2O <=> N2-Succinyl-L-ornithine + CO2 + 2 Ammonia (R04189, EC 3.5.3.23). Catalysed by succinylarginine dihydrolase: astB (H2Z33_21785).
3. N2-Succinyl-L-ornithine <=> N-Succinyl-L-glutamate 5-semialdehyde. N2-Succinyl-L-ornithine + 2-Oxoglutarate <=> N-Succinyl-L-glutamate 5-semialdehyde + L-Glutamate (R04217, EC 2.6.1.81). Catalysed by succinylornithine aminotransferase: H2Z33_21800.
4. N-Succinyl-L-glutamate 5-semialdehyde <=> N-Succinyl-L-glutamate. N-Succinyl-L-glutamate 5-semialdehyde + NAD+ + H2O <=> N-Succinyl-L-glutamate + NADH + H+ (R05049, EC 1.2.1.71). Catalysed by succinylglutamic semialdehyde dehydrogenase: astD (H2Z33_21790).
5. N-Succinyl-L-glutamate <=> L-Glutamate. N-Succinyl-L-glutamate + H2O <=> L-Glutamate + Succinate (R00411, EC 3.5.1.96). Catalysed by succinylglutamate desuccinylase: astE (H2Z33_21780).

Reaction sequence 38 (genes listed for only part of it):
1. UDP <=> dUDP. Reaction R02018 (nrdE, nrdA, nrdF, nrdB), as in step 7 of reaction sequence 16.
2. dUDP <=> dUTP. Reaction R02331 (ndk), as in step 8 of reaction sequence 16.
3. dUTP <=> dUMP. dUTP + H2O <=> dUMP + Diphosphate (R02100, EC 3.6.1.23). Catalysed by dUTP diphosphatase: dut (H2Z33_07125).
4. dUMP <=> dTMP. dUMP + 5,10-Methylenetetrahydrofolate <=> Dihydrofolate + dTMP (R02101, EC 2.1.1.45). Catalysed by thymidylate synthase: thyA (H2Z33_13260).
5. dTMP <=> dTDP. Reaction R02094.
6. dTDP <=> dTTP. ATP + dTDP <=> ADP + dTTP (R02093, EC 2.7.4.6). Catalysed by nucleoside-diphosphate kinase: ndk.

Reaction sequence 39:
1. Uracil <=> (Z)-3-Ureidoacrylate peracid. Uracil + Reduced FMN + Oxygen <=> (Z)-3-Ureidoacrylate peracid + FMN (R09936, EC 1.14.99.46). Catalysed by pyrimidine oxygenase: rutA (H2Z33_22640); flavin reductase: rutF (H2Z33_22665).

This pathway is Metabolic pathways - Enterobacter sp. YSU.
KEGG pathway enty01100
